EMBL GEMs Helicobacter pylori 26695: Exchange and demand reactions
Organism: Helicobacter pylori 26695
105 reactions.

Boundary reactions, extracellular space, both ways: D-Glucose; H2O; 2',3'-Cyclic AMP; 2',3'-Cyclic CMP; 2',3'-Cyclic GMP; Meso-2,6-Diaminoheptanedioate; H+; 2-Oxobutanoate; L-Leucine; L-alanine-D-glutamate-meso-2,6-diaminoheptanedioate; 4-Hydroxybenzoate; L-Alanine; Chloride; L-alanine-D-glutamate-meso-2,6-diaminoheptanedioate-D-alanine; 5-Methylthio-D-ribose; Acetoacetate; Acetaldehyde; Acetate; Phosphate; Adenosine; Ammonium; Adenine; Acetamide; 2-Oxoglutarate; L-Malate; L-Asparagine; D-Alanine; L-Glutamine; Glycine; L-Serine; L-Arginine; Cys-Gly; N-Acetyl-D-glucosamine(anhydrous)N-Acetylmuramic acid; Fe3+; L-Lysine; Ornithine; L-Aspartate; Potassium; L-Proline; Methanol; Butyrate (n-C4:0); Calcium; Citrate; Magnesium; Mn2+; Co2+; Zinc; Succinate; Formate; Cold adapted KDO(2)-lipid (A); CO2; Core oligosaccharide lipid A; Cu2+; O2; L-Glutamate; Cytidine; Deoxyadenosine; Deoxycytidine; D-Serine; Deoxyuridine; Ethanol; H2; Fe2+; Enterochelin; Fe-enterobactin; Formamide; D-Fructose; Fumarate; D-Galactose; Reduced glutathione; D-Glucuronate; Glycerol; Guanosine; Guanine; Hydrogen sulfide; Protoheme; L-Histidine; Hypoxanthine; L-Isoleucine; KDO(2)-lipid IV(A); L-Lactate; L-Methionine; NMN; Nitrite; Nitrate; Uridine; Propionate (n-C3:0); L-Prolinylglycine; D-O-Phosphoserine; Putrescine; Pyruvate; Sulfate; L-Valine; Spermidine; Urea; Salmochelin-S4-Fe-III; Salmochelin-S4; Sulfur; Thiamin; Thymidine; Toluene; Uracil.

Boundary reactions, cytosol, leaves the system: 2-Octaprenyl-6-hydroxyphenol; 5'-deoxyribose; 4-hydroxy-5-methyl-3(2H)-furanone.